One subsystem of Lactobacillus reuteri strain 105d (Tjmoutinho/Lactobacillus), a genome-scale metabolic model of Limosilactobacillus reuteri: 13 reactions and 2 genes.
The model file names no subsystems; reactions are grouped by the subsystem or pathway that their identifiers have in BiGG, VMH, KEGG or MetaCyc, so a group may be only a fragment of its pathway.

- NAD + (S)-3-Hydroxyhexadecanoyl-CoA <-> NADH + H+ + 3-Oxopalmitoyl-CoA in the cytosol. (S)-3-Hydroxyhexadecanoyl-CoA:NAD+ oxidoreductase (EC 1.1.1.211, 1.1.1.35), encoded by 1598_._343_._peg_._1055 or 1598_._343_._peg_._1055.
- Acetyl-CoA + Myristoyl-CoA <-> CoA + 3-Oxopalmitoyl-CoA in the cytosol. myristoyl-CoA:acetylCoA C-myristoyltransferase (EC 2.3.1.155, 2.3.1.16), encoded by 1598_._343_._peg_._1150.
- Acetyl-CoA + Hexanoyl-CoA <-> CoA + 3-Oxooctanoyl-CoA in the cytosol. Hexanoyl-CoA:acetyl-CoA C-acyltransferase (EC 2.3.1.16), encoded by 1598_._343_._peg_._1150.
- NAD + (S)-Hydroxyoctanoyl-CoA <-> NADH + H+ + 3-Oxooctanoyl-CoA in the cytosol. (S)-Hydroxyoctanoyl-CoA:NAD+ oxidoreductase (EC 1.1.1.211, 1.1.1.35), encoded by 1598_._343_._peg_._1055 or 1598_._343_._peg_._1055.
- NAD + (S)-3-Hydroxytetradecanoyl-CoA <-> NADH + H+ + 3-Oxotetradecanoyl-CoA in the cytosol. (S)-3-Hydroxytetradecanoyl-CoA:NAD+ oxidoreductase (EC 1.1.1.211, 1.1.1.35), encoded by 1598_._343_._peg_._1055 or 1598_._343_._peg_._1055.
- Acetyl-CoA + Lauroyl-CoA <-> CoA + 3-Oxotetradecanoyl-CoA in the cytosol. Lauroyl-CoA:acetyl-CoA C-acyltransferase (EC 2.3.1.16), encoded by 1598_._343_._peg_._1150.
- NAD + (S)-Hydroxydecanoyl-CoA <-> NADH + H+ + 3-Oxodecanoyl-CoA in the cytosol. (S)-Hydroxydecanoyl-CoA:NAD+ oxidoreductase (EC 1.1.1.211, 1.1.1.35), encoded by 1598_._343_._peg_._1055 or 1598_._343_._peg_._1055.
- Acetyl-CoA + Octanoyl-CoA <-> CoA + 3-Oxodecanoyl-CoA in the cytosol. Octanoyl-CoA:acetyl-CoA C-acyltransferase (EC 2.3.1.16), encoded by 1598_._343_._peg_._1150.
- Acetyl-CoA + Decanoyl-CoA <-> CoA + 3-Oxododecanoyl-CoA in the cytosol. Decanoyl-CoA:acetyl-CoA C-acyltransferase (EC 2.3.1.16), encoded by 1598_._343_._peg_._1150.
- NAD + (S)-3-Hydroxydodecanoyl-CoA <-> NADH + H+ + 3-Oxododecanoyl-CoA in the cytosol. (S)-3-Hydroxydodecanoyl-CoA:NAD+ oxidoreductase (EC 1.1.1.211, 1.1.1.35), encoded by 1598_._343_._peg_._1055 or 1598_._343_._peg_._1055.
- NAD + (S)-3-Hydroxyacyl-CoA <-> NADH + H+ + 3-Oxoacyl-CoA in the cytosol. (3S)-3-Hydroxyacyl-CoA:NAD+ oxidoreductase (EC 1.1.1.-, 1.1.1.211, 1.1.1.35), encoded by 1598_._343_._peg_._1055.
- NAD + (S)-Hydroxyhexanoyl-CoA <-> NADH + H+ + 3-Oxohexanoyl-CoA in the cytosol. (S)-Hydroxyhexanoyl-CoA:NAD+ oxidoreductase (EC 1.1.1.211, 1.1.1.35), encoded by 1598_._343_._peg_._1055 or 1598_._343_._peg_._1055.
- Acetyl-CoA + Butyryl-CoA <-> CoA + 3-Oxohexanoyl-CoA in the cytosol. butanoyl-CoA:acetyl-CoA C-butanoyltransferase (EC 2.3.1.16, 2.3.1.9), encoded by 1598_._343_._peg_._1150 or 1598_._343_._peg_._1150.

Genes: 1598_._343_._peg_._1055, 1598_._343_._peg_._1150

Subsystem: Fatty acid elongation